One subsystem of ecModel (SysBioChalmers/EnzymeConstrained_humanModels), a genome-scale metabolic model of Homo sapiens: 5 reactions and 2 genes.

1. Heme Oxygenase 1 (arm)
   5 H+ + heme + 3 NADPH + 3 O2 -> pmet_HOXG  (cytosol)
   Genes: HMOX1 or HMOX2

2. Heme Oxygenase 1 (No1)
   pmet_HOXG [cytosol] + 0.0047646 prot_P09601 [extracellular] -> biliverdin [cytosol] + CO [cytosol] + Fe2+ [cytosol] + 3 H2O [cytosol] + 3 NADP+ [cytosol]
   Genes: HMOX1

3. Heme Oxygenase 1 (No2)
   pmet_HOXG [cytosol] + 0.0047646 prot_P30519 [extracellular] -> biliverdin [cytosol] + CO [cytosol] + Fe2+ [cytosol] + 3 H2O [cytosol] + 3 NADP+ [cytosol]
   Genes: HMOX2

4. UDP-Glucuronosyltransferase 1-10 Precursor, Cytosol
   bilirubin + UDP-glucuronate -> bilirubin-monoglucuronoside + UDP  (cytosol)

5. UDP-Glucuronosyltransferase 1-10 Precursor, Cytosol (reversible)
   bilirubin-monoglucuronoside + UDP -> bilirubin + UDP-glucuronate  (cytosol)

Genes: HMOX1, HMOX2

Subsystem: Heme degradation